Lactobacillus rhamnosus strain GR-1 (Tjmoutinho/Lactobacillus): Citrate cycle (TCA cycle)
Organism: Lacticaseibacillus rhamnosus
3 reactions and 2 genes.
The model file names no subsystems; reactions are grouped by the subsystem or pathway that their identifiers have in BiGG, VMH, KEGG or MetaCyc, so a group may be only a fragment of its pathway.

1. (S)-malate hydro-lyase (fumarate-forming), EC 4.2.1.2
   L-Malate <=> H2O + Fumarate  (cytosol)
   Genes: 47715_._331_._peg_._2710

2. 3-Carboxy-1-hydroxypropyl-ThPP:lipoamde, EC 1.2.4.2
   Lipoamide + 3-Carboxy-1-hydroxypropyl-ThPP <=> TPP + S-Succinyldihydrolipoamide  (cytosol)
   Genes: 47715_._331_._peg_._1523

3. 2-Oxoglutarate:Thiamin diphosphate 2-oxidoreductase(decarboxylating, EC 1.2.4.2
   2-Oxoglutarate + TPP + H+ => CO2 + 3-Carboxy-1-hydroxypropyl-ThPP  (cytosol)
   Genes: 47715_._331_._peg_._1523

Genes: 47715_._331_._peg_._1523, 47715_._331_._peg_._2710